Pathway: Benzoate degradation - Lysobacter sp. CW239
KEGG pathway lyw00362
Organism: Lysobacter sp. CW239 (Prokaryotes > Bacteria > other Gammaproteobacteria > Lysobacter)
Projected from a reference pathway through KEGG orthologs, so not all of it need apply to this organism.
Only part of this genome's gene assignments is listed here.
Class: Metabolism > Xenobiotics biodegradation and metabolism

Reactions:
- 3-Hydroxypimeloyl-CoA => 3-Oxopimeloyl-CoA. 3-Hydroxypimeloyl-CoA + NAD+ <=> 3-Oxopimeloyl-CoA + NADH + H+ (R05305, EC 1.1.1.35). Catalysed by 3-hydroxyacyl-CoA dehydrogenase / enoyl-CoA hydratase / 3-hydroxybutyryl-CoA epimerase: H2514_04140.
- Crotonoyl-CoA => (S)-3-Hydroxybutanoyl-CoA. (S)-3-Hydroxybutanoyl-CoA <=> Crotonoyl-CoA + H2O (R03026, EC 4.2.1.17). Catalysed by 3-hydroxyacyl-CoA dehydrogenase / enoyl-CoA hydratase / 3-hydroxybutyryl-CoA epimerase: H2514_04140.
